# Metabolic pathways - Mycoplasmoides pneumoniae 309
KEGG pathway mpm01100
Organism: Mycoplasmoides pneumoniae 309 (Prokaryotes > Bacteria > Mycoplasmatota > Mycoplasmoides)
Genes are placed on KEGG's reference pathway by orthology. The organism may not use every step.
Class: Pathway map

Glycolysis, core module involving three-carbon compounds (module M00002, complete in this genome):
1. Glycerone phosphate <=> D-Glyceraldehyde 3-phosphate. D-Glyceraldehyde 3-phosphate <=> Glycerone phosphate (R01015, EC 5.3.1.1). Catalysed by triosephosphate isomerase (TIM): tpiA (MPNA6290).
2. D-Glyceraldehyde 3-phosphate <=> 3-Phospho-D-glyceroyl phosphate. D-Glyceraldehyde 3-phosphate + Orthophosphate + NAD+ <=> 3-Phospho-D-glyceroyl phosphate + NADH + H+ (R01061, EC 1.2.1.12). Catalysed by glyceraldehyde 3-phosphate dehydrogenase (phosphorylating): gap (MPNA4300).
3. 3-Phospho-D-glyceroyl phosphate <=> 3-Phospho-D-glycerate. ATP + 3-Phospho-D-glycerate <=> ADP + 3-Phospho-D-glyceroyl phosphate (R01512, EC 2.7.2.3). Catalysed by phosphoglycerate kinase: pgk (MPNA4290).
4. 3-Phospho-D-glycerate <=> 2-Phospho-D-glycerate. 2-Phospho-D-glycerate <=> 3-Phospho-D-glycerate (R01518, EC 5.4.2.12). Catalysed by 2,3-bisphosphoglycerate-independent phosphoglycerate mutase: pgm (MPNA6280).
5. 2-Phospho-D-glycerate <=> Phosphoenolpyruvate. 2-Phospho-D-glycerate <=> Phosphoenolpyruvate + H2O (R00658, EC 4.2.1.11). Catalysed by enolase 1/2/3: eno (MPNA6060).
6. Phosphoenolpyruvate <=> Pyruvate. ATP + Pyruvate <=> ADP + Phosphoenolpyruvate (R00200, EC 2.7.1.40). Catalysed by pyruvate kinase: pyk (MPNA3030).

Phosphate acetyltransferase-acetate kinase pathway, acetyl-CoA => acetate (module M00579, complete in this genome):
1. Acetyl-CoA <=> Acetyl phosphate. Acetyl-CoA + Orthophosphate <=> CoA + Acetyl phosphate (R00230, EC 2.3.1.8). Catalysed by phosphate acetyltransferase: eutD_pta (MPNA4280).
2. Acetyl phosphate <=> Acetate. ATP + Acetate <=> ADP + Acetyl phosphate (R00315, EC 2.7.2.1). Catalysed by acetate kinase: ackA (MPNA5330).

UDP-Galf biosynthesis, UDP-Glc => UDP-Galf (module M01004, complete in this genome):
1. UDP-glucose <=> UDP-alpha-D-galactose (R00291, EC 5.1.3.2). Catalysed by UDP-glucose 4-epimerase: galE (MPNA2570).
2. UDP-alpha-D-galactose <=> UDP-alpha-D-galactofuranose (R00505, EC 5.4.99.9). Catalysed by UDP-galactopyranose mutase: glf (MPNA2780).

Glycolysis (Embden-Meyerhof pathway), glucose => pyruvate (module M00001, partly present):
1. alpha-D-Glucose <=> alpha-D-Glucose 6-phosphate. Reaction R01786 or R02189 or R09085. No gene is listed for this step.
2. alpha-D-Glucose 6-phosphate <=> D-Fructose 6-phosphate (R13199, EC 5.3.1.9). Catalysed by glucose-6-phosphate isomerase: pgi (MPNA2500).
3. D-Fructose 6-phosphate <=> D-Fructose 1,6-bisphosphate. ATP + D-Fructose 6-phosphate <=> ADP + D-Fructose 1,6-bisphosphate (R00756, EC 2.7.1.11). Catalysed by 6-phosphofructokinase 1: pfkA (MPNA3020).
4. D-Fructose 1,6-bisphosphate <=> Glycerone phosphate + D-Glyceraldehyde 3-phosphate (R01068, EC 4.1.2.13). Catalysed by fructose-bisphosphate aldolase, class II: fba (MPNA0250).
5. Glycerone phosphate <=> D-Glyceraldehyde 3-phosphate. Reaction R01015 (tpiA), as in step 1 of module M00002.
6. D-Glyceraldehyde 3-phosphate <=> 3-Phospho-D-glyceroyl phosphate. Reaction R01061 (gap), as in step 2 of module M00002.
7. 3-Phospho-D-glyceroyl phosphate <=> 3-Phospho-D-glycerate. Reaction R01512 (pgk), as in step 3 of module M00002.
8. 3-Phospho-D-glycerate <=> 2-Phospho-D-glycerate. Reaction R01518 (pgm), as in step 4 of module M00002.
9. 2-Phospho-D-glycerate <=> Phosphoenolpyruvate. Reaction R00658 (eno), as in step 5 of module M00002.
10. Phosphoenolpyruvate <=> Pyruvate. Reaction R00200 (pyk), as in step 6 of module M00002.

Reductive pentose phosphate cycle (Calvin cycle) (module M00165, partly present):
1. CO2 + D-Ribulose 1,5-bisphosphate <=> 3-Phospho-D-glycerate. Reaction R00024. No gene is listed for this step.
2. 3-Phospho-D-glycerate <=> 3-Phospho-D-glyceroyl phosphate. Reaction R01512 (pgk), as in step 3 of module M00002.
3. 3-Phospho-D-glyceroyl phosphate <=> D-Glyceraldehyde 3-phosphate. Reaction R01061 (gap), as in step 2 of module M00002.
4. D-Glyceraldehyde 3-phosphate <=> Glycerone phosphate. Reaction R01015 (tpiA), as in step 1 of module M00002.
5. D-Glyceraldehyde 3-phosphate + Glycerone phosphate <=> D-Fructose 1,6-bisphosphate. Reaction R01068 (fba), as in step 4 of module M00001.
6. D-Fructose 1,6-bisphosphate <=> D-Fructose 6-phosphate. Reaction R00762. No gene is listed for this step.
7. D-Fructose 6-phosphate + D-Glyceraldehyde 3-phosphate <=> D-Erythrose 4-phosphate + D-Xylulose 5-phosphate (R01067, EC 2.2.1.1). Catalysed by transketolase: tklB (MPNA0820).
8. D-Erythrose 4-phosphate + Glycerone phosphate <=> Sedoheptulose 1,7-bisphosphate. Sedoheptulose 1,7-bisphosphate <=> Glycerone phosphate + D-Erythrose 4-phosphate (R01829, EC 4.1.2.13). Catalysed by fructose-bisphosphate aldolase, class II: fba.
9. From the product of step 7: D-Erythrose 4-phosphate + D-Fructose 6-phosphate <=> Sedoheptulose 7-phosphate + D-Glyceraldehyde 3-phosphate. Reaction R08575. No gene is listed for this step.
10. From the product of step 8: Sedoheptulose 1,7-bisphosphate <=> Sedoheptulose 7-phosphate. Reaction R01845. No gene is listed for this step.
11. Sedoheptulose 7-phosphate + D-Glyceraldehyde 3-phosphate <=> D-Ribose 5-phosphate + D-Xylulose 5-phosphate (R01641, EC 2.2.1.1). Catalysed by transketolase: tklB.
12. D-Ribose 5-phosphate <=> D-Ribulose 5-phosphate (R01056, EC 5.3.1.6). Catalysed by ribose 5-phosphate isomerase B: rpiB (MPNA5950).
13. From the product of step 11: D-Xylulose 5-phosphate <=> D-Ribulose 5-phosphate. D-Ribulose 5-phosphate <=> D-Xylulose 5-phosphate (R01529, EC 5.1.3.1). Catalysed by ribulose-phosphate 3-epimerase: rpe (MPNA2510).
14. D-Ribulose 5-phosphate <=> D-Ribulose 1,5-bisphosphate. Reaction R01523. No gene is listed for this step.

Deoxyribonucleotide biosynthesis, ADP/GDP/CDP/UDP => dATP/dGTP/dCTP/dUTP (module M00053, partly present):
1. ADP <=> dADP. dADP + Thioredoxin disulfide + H2O <=> Thioredoxin + ADP (R02017, EC 1.17.4.1). Catalysed by ribonucleoside-diphosphate reductase alpha chain: nrdE (MPNA3240); ribonucleoside-diphosphate reductase beta chain: nrdF (MPNA3220).
2. dADP <=> dATP. Reaction R01137. No gene is listed for this step.
3. New starting compound: GDP <=> dGDP. dGDP + Thioredoxin disulfide + H2O <=> GDP + Thioredoxin (R02019, EC 1.17.4.1). Catalysed by ribonucleoside-diphosphate reductase alpha chain: nrdE; ribonucleoside-diphosphate reductase beta chain: nrdF.
4. dGDP <=> dGTP. Reaction R01857. No gene is listed for this step.
5. New starting compound: CDP <=> dCDP. dCDP + Thioredoxin disulfide + H2O <=> Thioredoxin + CDP (R02024, EC 1.17.4.1). Catalysed by ribonucleoside-diphosphate reductase alpha chain: nrdE; ribonucleoside-diphosphate reductase beta chain: nrdF.
6. dCDP <=> dCTP. Reaction R02326. No gene is listed for this step.
7. New starting compound: UDP <=> dUDP. dUDP + Thioredoxin disulfide + H2O <=> Thioredoxin + UDP (R02018, EC 1.17.4.1). Catalysed by ribonucleoside-diphosphate reductase alpha chain: nrdE; ribonucleoside-diphosphate reductase beta chain: nrdF.
8. dUDP <=> dUTP. Reaction R02331. No gene is listed for this step.

Ascorbate degradation, ascorbate => D-xylulose-5P (module M00550, partly present):
1. Ascorbate <=> L-Ascorbate 6-phosphate. Protein N(pi)-phospho-L-histidine + Ascorbate <=> Protein histidine + L-Ascorbate 6-phosphate (R07671, EC 2.7.1.194). Catalysed by ascorbate PTS system EIIA or EIIAB component: sgaA (MPNA4940); ascorbate PTS system EIIB component: sgaB (MPNA4950); ascorbate PTS system EIIC component: ulaA_sgaT (MPNA4960).
2. L-Ascorbate 6-phosphate <=> 3-Dehydro-L-gulonate 6-phosphate. Reaction R07677. No gene is listed for this step.
3. 3-Dehydro-L-gulonate 6-phosphate <=> L-Xylulose 5-phosphate. 3-Dehydro-L-gulonate 6-phosphate + H+ <=> L-Xylulose 5-phosphate + CO2 (R07125, EC 4.1.1.85). Catalysed by 3-dehydro-L-gulonate-6-phosphate decarboxylase: ulaD (MPNA4930).
4. L-Xylulose 5-phosphate <=> L-Ribulose 5-phosphate. L-Ribulose 5-phosphate <=> L-Xylulose 5-phosphate (R03244, EC 5.1.3.22). Catalysed by L-ribulose-5-phosphate 3-epimerase: sgaU (MPNA4920).
5. L-Ribulose 5-phosphate <=> D-Xylulose 5-phosphate (R05850, EC 5.1.3.4). Catalysed by L-ribulose-5-phosphate 4-epimerase: araD (MPNA4980).

C1-unit interconversion, prokaryotes (module M00140, partly present):
1. Tetrahydrofolate <=> 5,10-Methylenetetrahydrofolate. 5,10-Methylenetetrahydrofolate + Glycine + H2O <=> Tetrahydrofolate + L-Serine (R00945, EC 2.1.2.1). Catalysed by glycine hydroxymethyltransferase: glyA (MPNA5760).
2. 5,10-Methylenetetrahydrofolate <=> 5,10-Methenyltetrahydrofolate. 5,10-Methylenetetrahydrofolate + NADP+ <=> 5,10-Methenyltetrahydrofolate + NADPH (R01220, EC 1.5.1.5). Catalysed by methylenetetrahydrofolate dehydrogenase (NADP+) / methenyltetrahydrofolate cyclohydrolase: folD (MPNA0170).
3. 5,10-Methenyltetrahydrofolate <=> 10-Formyltetrahydrofolate. 5,10-Methenyltetrahydrofolate + H2O <=> 10-Formyltetrahydrofolate + H+ (R01655, EC 3.5.4.9). Catalysed by methylenetetrahydrofolate dehydrogenase (NADP+) / methenyltetrahydrofolate cyclohydrolase: folD.
4. 10-Formyltetrahydrofolate <=> Tetrahydrofolate. Reaction R00943. No gene is listed for this step.

Pyrimidine deoxyribonucleotide biosynthesis, UDP => dTTP (module M00938, partly present):
1. UDP <=> dUDP. Reaction R02018 (nrdE, nrdF), as in step 7 of module M00053.
2. dUDP <=> dUTP. Reaction R02331. No gene is listed for this step.
3. dUTP <=> dUMP. Reaction R02100. No gene is listed for this step.
4. dUMP <=> dTMP. dUMP + 5,10-Methylenetetrahydrofolate <=> Dihydrofolate + dTMP (R02101, EC 2.1.1.45). Catalysed by thymidylate synthase: thyA (MPNA3200).
5. dTMP <=> dTDP. ATP + dTMP <=> ADP + dTDP (R02094, EC 2.7.4.9). Catalysed by dTMP kinase: tmk (MPNA0060).
6. dTDP <=> dTTP. Reaction R02093. No gene is listed for this step.

Further reactions:
Dihydrofolate <=> Tetrahydrofolate. Tetrahydrofolate + NAD+ <=> Dihydrofolate + NADH + H+ (R00936, EC 1.5.1.3). Catalysed by dihydrofolate reductase: dhfR (MPNA3210).
Dihydrofolate <=> Tetrahydrofolate. Tetrahydrofolate + NADP+ <=> Dihydrofolate + NADPH + H+ (R00939, EC 1.5.1.3). Catalysed by dihydrofolate reductase: dhfR.
L-Methionine <=> S-Adenosyl-L-methionine. Orthophosphate + Diphosphate + S-Adenosyl-L-methionine <=> ATP + L-Methionine + H2O (R00177, EC 2.5.1.6). Catalysed by S-adenosylmethionine synthetase: metK (MPNA0600).
alpha-D-Glucose 6-phosphate <=> beta-D-Glucose 6-phosphate (R02739, EC 5.3.1.9). Catalysed by glucose-6-phosphate isomerase: pgi.
L-Glutamate <=> L-Glutamyl-tRNA(Glu). tRNA(Glu) + L-Glutamate + ATP <=> L-Glutamyl-tRNA(Glu) + Diphosphate + AMP (R05578, EC 6.1.1.17, 6.1.1.24). Catalysed by glutamyl-tRNA synthetase: gltX (MPNA6780).
Glycine <=> Ammonia. Glycine + Tetrahydrofolate + NAD+ <=> 5,10-Methylenetetrahydrofolate + Ammonia + CO2 + NADH + H+ (R01221, EC 1.4.1.27). Catalysed by dihydrolipoyl dehydrogenase: pdhD (MPNA3900).
Guanosine <=> alpha-D-Ribose 1-phosphate. Guanosine + Orthophosphate <=> Guanine + alpha-D-Ribose 1-phosphate (R02147, EC 2.4.2.1). Catalysed by purine-nucleoside phosphorylase: deoD (MPNA0620).
Riboflavin <=> FMN. ATP + Riboflavin <=> ADP + FMN (R00549, EC 2.7.1.26). Catalysed by riboflavin kinase / FMN adenylyltransferase: ribF (MPNA1580).
FMN <=> FAD. ATP + FMN <=> Diphosphate + FAD (R00161, EC 2.7.7.2). Catalysed by riboflavin kinase / FMN adenylyltransferase: ribF.
Adenylyl-[sulfur-carrier protein] <=> Thiocarboxy-[sulfur-carrier protein]. [Enzyme]-S-sulfanylcysteine + Adenylyl-[sulfur-carrier protein] + Reduced acceptor <=> AMP + Thiocarboxy-[sulfur-carrier protein] + [Enzyme]-cysteine + Acceptor (R07461, EC 2.8.1.4). Catalysed by tRNA uracil 4-sulfurtransferase: thiI (MPNA5500).
Nicotinate D-ribonucleotide <=> Deamino-NAD+. ATP + Nicotinate D-ribonucleotide <=> Diphosphate + Deamino-NAD+ (R03005, EC 2.7.7.18). Catalysed by nicotinate-nucleotide adenylyltransferase: nadD (MPNA3360).
Deamino-NAD+ <=> NAD+. ATP + Deamino-NAD+ + Ammonia <=> AMP + Diphosphate + NAD+ (R00189, EC 6.3.1.5). Catalysed by NAD+ synthase: MPNA5620.
Enzyme N6-(dihydrolipoyl)lysine <=> Enzyme N6-(lipoyl)lysine. Enzyme N6-(dihydrolipoyl)lysine + NAD+ <=> Enzyme N6-(lipoyl)lysine + NADH + H+ (R07618, EC 1.8.1.4). Catalysed by dihydrolipoyl dehydrogenase: pdhD.
D-Mannose 6-phosphate <=> D-Mannose 1-phosphate (R01818, EC 5.4.2.8). Catalysed by phosphomannomutase: cpsG (MPNA0660).
Anthraniloyl-CoA <=> 2-Methylquinolin-4-ol. Anthraniloyl-CoA + 2 Malonyl-CoA <=> 2-Methylquinolin-4-ol + 3 CO2 + 3 CoA (R12049, EC 2.3.1.-). Catalysed by acyl carrier protein: MPNA4060.
D-Glucose 1-phosphate <=> UDP-glucose. UTP + D-Glucose 1-phosphate <=> Diphosphate + UDP-glucose (R00289, EC 2.7.7.9). Catalysed by UTP--glucose-1-phosphate uridylyltransferase: gtaB (MPNA6670).
Inosine <=> Hypoxanthine. Inosine + Orthophosphate <=> Hypoxanthine + alpha-D-Ribose 1-phosphate (R01863, EC 2.4.2.1). Catalysed by purine-nucleoside phosphorylase: deoD.
Thiamin monophosphate <=> Thiamine. Thiamin monophosphate + H2O <=> Thiamine + Orthophosphate (R02135, EC 3.1.3.100). Catalysed by ribosome biogenesis GTPase / thiamine phosphate phosphatase: rsgA (MPNA2490).
Carbamoyl phosphate <=> L-Citrulline. Carbamoyl phosphate + L-Ornithine <=> Orthophosphate + L-Citrulline (R01398, EC 2.1.3.3). Catalysed by ornithine carbamoyltransferase: arcB (MPNA3060).
Dephospho-CoA <=> CoA. ATP + Dephospho-CoA <=> ADP + CoA (R00130, EC 2.7.1.24). Catalysed by dephospho-CoA kinase: coaE (MPNA3820).
AMP <=> ADP. ATP + AMP <=> 2 ADP (R00127, EC 2.7.4.3). Catalysed by adenylate kinase: adk (MPNA1850).
GMP <=> GDP. ATP + GMP <=> ADP + GDP (R00332, EC 2.7.4.8). Catalysed by guanylate kinase: gmk (MPNA2460).
UMP <=> UDP. ATP + UMP <=> ADP + UDP (R00158, EC 2.7.4.22). Catalysed by uridylate kinase: pyrH (MPNA6320).
Dihydrolipoylprotein <=> Lipoylprotein. Dihydrolipoylprotein + NAD+ <=> Lipoylprotein + NADH + H+ (R03815, EC 1.8.1.4). Catalysed by dihydrolipoyl dehydrogenase: pdhD.
1-Acyl-sn-glycerol 3-phosphate <=> Phosphatidate. Phosphatidate + CoA <=> 1-Acyl-sn-glycerol 3-phosphate + Acyl-CoA (R02241, EC 2.3.1.51). Catalysed by 1-acyl-sn-glycerol-3-phosphate acyltransferase: MPNA2990.
Phosphatidate <=> CDP-diacylglycerol. CTP + Phosphatidate <=> Diphosphate + CDP-diacylglycerol (R01799, EC 2.7.7.41). Catalysed by phosphatidate cytidylyltransferase: cdsA (MPNA6370).
D-Ribose 5-phosphate <=> 5-Phospho-alpha-D-ribose 1-diphosphate. ATP + D-Ribose 5-phosphate <=> AMP + 5-Phospho-alpha-D-ribose 1-diphosphate (R01049, EC 2.7.6.1). Catalysed by ribose-phosphate pyrophosphokinase: prs (MPNA0730).
2-Oxoadipate <=> Glutaryl-CoA. 2-Oxoadipate + CoA + NAD+ <=> Glutaryl-CoA + CO2 + NADH + H+ (R01933, EC 1.2.1.-). Catalysed by dihydrolipoyl dehydrogenase: pdhD.
Octanoic acid <=> [Lipoyl-carrier protein E2]-N6-octanoyl-L-lysine. ATP + Octanoic acid + Lipoyl-carrier protein E2 <=> [Lipoyl-carrier protein E2]-N6-octanoyl-L-lysine + AMP + Diphosphate (R12429, EC 6.3.1.20). Catalysed by lipoate---protein ligase: lplA (MPNA3890).
CoA <=> Acyl-carrier protein. CoA + Apo-[acyl-carrier protein] <=> Adenosine 3',5'-bisphosphate + Acyl-carrier protein (R01625, EC 2.7.8.7). Catalysed by holo-[acyl-carrier protein] synthase: acpS (MPNA2980).
Propanoyl-CoA <=> Propanoyl phosphate. Propanoyl-CoA + Orthophosphate <=> Propanoyl phosphate + CoA (R00921, EC 2.3.1.8). Catalysed by phosphate acetyltransferase: eutD_pta.
Ammonia <=> Carbamoyl phosphate. ATP + Ammonia + HCO3- <=> ADP + Carbamoyl phosphate + H2O (R00150, EC 2.7.2.2). Catalysed by carbamate kinase: arcC (MPNA3070).
Pyruvate <=> Acetyl-CoA. Pyruvate + CoA + NAD+ <=> Acetyl-CoA + CO2 + NADH + H+ (R00209, EC 1.2.1.104). Catalysed by pyruvate dehydrogenase E1 component subunit alpha: pdhA (MPNA3930); pyruvate dehydrogenase E1 component subunit beta: pdhB (MPNA3920); dihydrolipoyl dehydrogenase: pdhD; pyruvate dehydrogenase E2 component (dihydrolipoyllysine-residue acetyltransferase): pdhC (MPNA3910).
Pyruvate <=> (S)-Lactate. (S)-Lactate + NAD+ <=> Pyruvate + NADH + H+ (R00703, EC 1.1.1.27). Catalysed by L-lactate dehydrogenase: ldh (MPNA6740).
Phosphoenolpyruvate <=> Pyruvate. Nucleoside triphosphate + Pyruvate <=> NDP + Phosphoenolpyruvate (R02320, EC 2.7.1.40). Catalysed by pyruvate kinase: pyk.
2-Oxoglutarate <=> Succinyl-CoA. 2-Oxoglutarate + CoA + NAD+ <=> Succinyl-CoA + CO2 + NADH + H+ (R08549, EC 1.2.1.105). Catalysed by dihydrolipoyl dehydrogenase: pdhD.
GTP <=> Guanosine 3'-diphosphate 5'-triphosphate. ATP + GTP <=> AMP + Guanosine 3'-diphosphate 5'-triphosphate (R00429, EC 2.7.6.5). Catalysed by GTP diphosphokinase / guanosine-3',5'-bis(diphosphate) 3'-diphosphatase: SpoT_RelA (MPNA3970).
Guanosine 3',5'-bis(diphosphate) <=> GDP. Guanosine 3',5'-bis(diphosphate) + H2O <=> GDP + Diphosphate (R00336, EC 3.1.7.2). Catalysed by GTP diphosphokinase / guanosine-3',5'-bis(diphosphate) 3'-diphosphatase: SpoT_RelA.
GDP <=> GTP. GTP + Pyruvate <=> GDP + Phosphoenolpyruvate (R00430, EC 2.7.1.40). Catalysed by pyruvate kinase: pyk.
Guanine <=> GMP. GMP + Diphosphate <=> Guanine + 5-Phospho-alpha-D-ribose 1-diphosphate (R01229, EC 2.4.2.8). Catalysed by hypoxanthine phosphoribosyltransferase: hpt (MPNA6720).
Xanthine <=> Xanthosine 5'-phosphate. Xanthosine 5'-phosphate + Diphosphate <=> Xanthine + 5-Phospho-alpha-D-ribose 1-diphosphate (R02142, EC 2.4.2.8). Catalysed by hypoxanthine phosphoribosyltransferase: hpt.
Xanthosine <=> Xanthine. Xanthosine + Orthophosphate <=> Xanthine + alpha-D-Ribose 1-phosphate (R02297, EC 2.4.2.1). Catalysed by purine-nucleoside phosphorylase: deoD.
Deoxyguanosine <=> Guanine. Deoxyguanosine + Orthophosphate <=> Guanine + 2-Deoxy-D-ribose 1-phosphate (R01969, EC 2.4.2.1). Catalysed by purine-nucleoside phosphorylase: deoD.
Dihydrofolate <=> Folate. Dihydrofolate + NAD+ <=> Folate + NADH + H+ (R02235, EC 1.5.1.3). Catalysed by dihydrofolate reductase: dhfR.
Folate <=> Tetrahydrofolate. Tetrahydrofolate + 2 NAD+ <=> Folate + 2 NADH + 2 H+ (R00937, EC 1.5.1.3). Catalysed by dihydrofolate reductase: dhfR.
Folinic acid <=> 5,10-Methenyltetrahydrofolate. ATP + Folinic acid + H+ <=> ADP + Orthophosphate + 5,10-Methenyltetrahydrofolate (R02301, EC 6.3.3.2). Catalysed by 5-formyltetrahydrofolate cyclo-ligase: MPNA3480.
Tetrahydrofolate <=> 10-Formyltetrahydrofolate. L-Methionyl-tRNA + 10-Formyltetrahydrofolate <=> Tetrahydrofolate + N-Formylmethionyl-tRNA (R03940, EC 2.1.2.9). Catalysed by methionyl-tRNA formyltransferase: fmt (MPNA5430).
Folate <=> Tetrahydrofolate. Tetrahydrofolate + 2 NADP+ <=> Folate + 2 NADPH + 2 H+ (R00940, EC 1.5.1.3). Catalysed by dihydrofolate reductase: dhfR.
Dihydrofolate <=> Folate. Dihydrofolate + NADP+ <=> Folate + NADPH + H+ (R02236, EC 1.5.1.3). Catalysed by dihydrofolate reductase: dhfR.
Adenosine <=> Adenine. Adenosine + Orthophosphate <=> Adenine + alpha-D-Ribose 1-phosphate (R01561, EC 2.4.2.1). Catalysed by purine-nucleoside phosphorylase: deoD.
AMP <=> Adenine. AMP + Diphosphate <=> Adenine + 5-Phospho-alpha-D-ribose 1-diphosphate (R00190, EC 2.4.2.7). Catalysed by adenine phosphoribosyltransferase: apt (MPNA3950).
dATP <=> dADP. dATP + Pyruvate <=> dADP + Phosphoenolpyruvate (R01138, EC 2.7.1.40). Catalysed by pyruvate kinase: pyk.
dADP <=> dAMP. ATP + dAMP <=> ADP + dADP (R01547, EC 2.7.4.3). Catalysed by adenylate kinase: adk.
Deoxyadenosine <=> Adenine. Deoxyadenosine + Orthophosphate <=> Adenine + 2-Deoxy-D-ribose 1-phosphate (R02557, EC 2.4.2.1). Catalysed by purine-nucleoside phosphorylase: deoD.
1-(5'-Phosphoribosyl)-5-amino-4-imidazolecarboxamide <=> 5-Amino-4-imidazolecarboxyamide. 1-(5'-Phosphoribosyl)-5-amino-4-imidazolecarboxamide + Diphosphate <=> 5-Amino-4-imidazolecarboxyamide + 5-Phospho-alpha-D-ribose 1-diphosphate (R04378, EC 2.4.2.7). Catalysed by adenine phosphoribosyltransferase: apt.
Hypoxanthine <=> Deoxyinosine. Deoxyinosine + Orthophosphate <=> Hypoxanthine + 2-Deoxy-D-ribose 1-phosphate (R02748, EC 2.4.2.1). Catalysed by purine-nucleoside phosphorylase: deoD.
IMP <=> Hypoxanthine. IMP + Diphosphate <=> Hypoxanthine + 5-Phospho-alpha-D-ribose 1-diphosphate (R01132, EC 2.4.2.8). Catalysed by hypoxanthine phosphoribosyltransferase: hpt.
D-Fructose 1-phosphate <=> Glycerone phosphate. D-Fructose 1-phosphate <=> Glycerone phosphate + D-Glyceraldehyde (R02568, EC 4.1.2.13). Catalysed by fructose-bisphosphate aldolase, class II: fba.
D-Fructose 1-phosphate <=> D-Fructose 1,6-bisphosphate. ATP + D-Fructose 1-phosphate <=> ADP + D-Fructose 1,6-bisphosphate (R13203, EC 2.7.1.56). Catalysed by 1-phosphofructokinase: fruK (MPNA0790).
D-Fructose <=> D-Fructose 1-phosphate. Protein N(pi)-phospho-L-histidine + D-Fructose <=> Protein histidine + D-Fructose 1-phosphate (R03232, EC 2.7.1.202). Catalysed by fructose PTS system EIIBC or EIIC component: fruA (MPNA0780).
alpha-D-Glucose 6-phosphate <=> alpha-D-Glucose. Protein N(pi)-phospho-L-histidine + D-Glucose <=> Protein histidine + alpha-D-Glucose 6-phosphate (R02738, EC 2.7.1.199). Catalysed by glucose PTS system EIICBA or EIICB component: ptsG (MPNA2070).
Cytidine <=> Uridine. Cytidine + H2O <=> Uridine + Ammonia (R01878, EC 3.5.4.5). Catalysed by cytidine deaminase: cdd (MPNA0650).
CMP <=> Cytidine. ATP + Cytidine <=> ADP + CMP (R00513, EC 2.7.1.48). Catalysed by uridine kinase: udk (MPNA5610).
CMP <=> Cytidine. UTP + Cytidine <=> UDP + CMP (R00516). Catalysed by uridine kinase: udk.
CMP <=> Cytidine. GTP + Cytidine <=> GDP + CMP (R00517, EC 2.7.1.48). Catalysed by uridine kinase: udk.
CMP <=> Cytidine. dATP + Cytidine <=> dADP + CMP (R01548). Catalysed by uridine kinase: udk.
CMP <=> Cytidine. dGTP + Cytidine <=> dGDP + CMP (R02091). Catalysed by uridine kinase: udk.
CMP <=> Cytidine. dCTP + Cytidine <=> dCDP + CMP (R02371). Catalysed by uridine kinase: udk.
CMP <=> Cytidine. dUTP + Cytidine <=> dUDP + CMP (R02372). Catalysed by uridine kinase: udk.
CDP <=> CMP. ATP + CMP <=> ADP + CDP (R00512, EC 2.7.4.25). Catalysed by CMP/dCMP kinase: cmk (MPNA4760).
dUDP <=> dUMP. ATP + dUMP <=> ADP + dUDP (R02098, EC 2.7.4.9). Catalysed by dTMP kinase: tmk.
L-Serine <=> 5,10-Methylenetetrahydromethanopterin. L-Serine + 5,6,7,8-Tetrahydromethanopterin <=> 5,10-Methylenetetrahydromethanopterin + Glycine + H2O (R09099, EC 2.1.2.1). Catalysed by glycine hydroxymethyltransferase: glyA.
UMP <=> Uracil. UMP + Diphosphate <=> Uracil + 5-Phospho-alpha-D-ribose 1-diphosphate (R00966, EC 2.4.2.9). Catalysed by uracil phosphoribosyltransferase: upp (MPNA0330).
UMP <=> Uridine. UTP + Uridine <=> UDP + UMP (R00967). Catalysed by uridine kinase: udk.
UMP <=> Uridine. GTP + Uridine <=> GDP + UMP (R00968, EC 2.7.1.48). Catalysed by uridine kinase: udk.
UMP <=> Uridine. ITP + Uridine <=> IDP + UMP (R00970). Catalysed by uridine kinase: udk.
UMP <=> Uridine. dGTP + Uridine <=> dGDP + UMP (R01880). Catalysed by uridine kinase: udk.
UMP <=> Uridine. dTTP + Uridine <=> dTDP + UMP (R02097). Catalysed by uridine kinase: udk.
UMP <=> Uridine. dCTP + Uridine <=> dCDP + UMP (R02327). Catalysed by uridine kinase: udk.
UMP <=> Uridine. dUTP + Uridine <=> dUDP + UMP (R02332). Catalysed by uridine kinase: udk.
Thiamin diphosphate <=> Thiamin monophosphate. Thiamin diphosphate + H2O <=> Thiamin monophosphate + Orthophosphate (R00615, EC 3.6.1.-). Catalysed by ribosome biogenesis GTPase / thiamine phosphate phosphatase: rsgA.
Thiamin diphosphate <=> Thiamin triphosphate. Thiamin diphosphate + ADP <=> Thiamin triphosphate + AMP (R11319, EC 2.7.4.3). Catalysed by adenylate kinase: adk.
Nicotinate D-ribonucleoside <=> Nicotinate. Nicotinate D-ribonucleoside + Orthophosphate <=> Nicotinate + alpha-D-Ribose 1-phosphate + H+ (R02295, EC 2.4.2.1). Catalysed by purine-nucleoside phosphorylase: deoD.
NAD+ <=> NADP+. ATP + NAD+ <=> ADP + NADP+ (R00104, EC 2.7.1.23). Catalysed by NAD+ kinase: ppnK (MPNA2670).
dGDP <=> dGTP. dGTP + Pyruvate <=> dGDP + Phosphoenolpyruvate (R01858, EC 2.7.1.40). Catalysed by pyruvate kinase: pyk.
dGDP <=> dGMP. ATP + dGMP <=> ADP + dGDP (R02090, EC 2.7.4.8). Catalysed by guanylate kinase: gmk.
dCDP <=> dCMP. ATP + dCMP <=> ADP + dCDP (R01665, EC 2.7.4.25). Catalysed by CMP/dCMP kinase: cmk.
L-Citrulline <=> L-Arginine. L-Arginine + H2O <=> L-Citrulline + Ammonia (R00552, EC 3.5.3.6). Catalysed by arginine deiminase: arcA (MPNA3040), arcA (MPNA5600).
Thymine <=> Thymidine. Thymidine + Orthophosphate <=> Thymine + 2-Deoxy-D-ribose 1-phosphate (R01570, EC 2.4.2.4). Catalysed by thymidine phosphorylase: deoA (MPNA0640).
Thymidine <=> dTMP. ATP + Thymidine <=> ADP + dTMP (R01567, EC 2.7.1.21). Catalysed by thymidine kinase: tdk (MPNA0440).
Tetrahydrobiopterin <=> 7,8-Dihydrobiopterin. Tetrahydrobiopterin + NADP+ <=> 7,8-Dihydrobiopterin + NADPH + H+ (R11765, EC 1.5.1.3). Catalysed by dihydrofolate reductase: dhfR.
Propanoate <=> Propanoyl phosphate. ATP + Propanoate <=> ADP + Propanoyl phosphate (R01353, EC 2.7.2.1). Catalysed by acetate kinase: ackA.
D-Tagatose 6-phosphate <=> D-Tagatose 1,6-bisphosphate. D-Tagatose 6-phosphate + ATP <=> D-Tagatose 1,6-bisphosphate + ADP (R03236, EC 2.7.1.11). Catalysed by 6-phosphofructokinase 1: pfkA.
D-Tagatose 6-phosphate <=> D-Tagatose 1,6-bisphosphate. CTP + D-Tagatose 6-phosphate <=> CDP + D-Tagatose 1,6-bisphosphate (R03237, EC 2.7.1.11). Catalysed by 6-phosphofructokinase 1: pfkA.
D-Tagatose 6-phosphate <=> D-Tagatose 1,6-bisphosphate. UTP + D-Tagatose 6-phosphate <=> UDP + D-Tagatose 1,6-bisphosphate (R03238, EC 2.7.1.11). Catalysed by 6-phosphofructokinase 1: pfkA.
D-Tagatose 6-phosphate <=> D-Tagatose 1,6-bisphosphate. ITP + D-Tagatose 6-phosphate <=> IDP + D-Tagatose 1,6-bisphosphate (R03239, EC 2.7.1.11). Catalysed by 6-phosphofructokinase 1: pfkA.
3'-Phosphoadenylyl sulfate <=> Adenylyl sulfate. 3'-Phosphoadenylyl sulfate + H2O <=> Adenylyl sulfate + Orthophosphate (R00508, EC 3.1.3.7). Catalysed by bifunctional oligoribonuclease and PAP phosphatase NrnA: orf4 (MPNA1400), MPNA5490.
UDP-L-arabinose <=> UDP-L-arabinofuranose (R09009, EC 5.4.99.9). Catalysed by UDP-galactopyranose mutase: glf.
sn-Glycerol 3-phosphate <=> Glycerol. ATP + Glycerol <=> ADP + sn-Glycerol 3-phosphate (R00847, EC 2.7.1.30). Catalysed by glycerol kinase: glpK (MPNA0500).
sn-Glycerol 3-phosphate <=> Glycerone phosphate. sn-Glycerol 3-phosphate + FAD <=> Glycerone phosphate + FADH2 (R00848, EC 1.1.5.3). Catalysed by glycerol-3-phosphate dehydrogenase: glpD (MPNA0510).
sn-Glycerol 3-phosphate <=> 1-Acyl-sn-glycerol 3-phosphate. Acyl phosphate + sn-Glycerol 3-phosphate <=> 1-Acyl-sn-glycerol 3-phosphate + Orthophosphate (R12241, EC 2.3.1.275). Catalysed by acyl phosphate:glycerol-3-phosphate acyltransferase: MPNA3500.
1,2-Diacyl-sn-glycerol <=> 3-D-Glucosyl-1,2-diacylglycerol. UDP-glucose + 1,2-Diacyl-sn-glycerol <=> UDP + 3-D-Glucosyl-1,2-diacylglycerol (R02689, EC 2.4.1.315). Catalysed by processive 1,2-diacylglycerol beta-glycosyltransferase: MPNA4830.
3-D-Glucosyl-1,2-diacylglycerol <=> Diglucosyldiacylglycerol. 3-D-Glucosyl-1,2-diacylglycerol + UDP-glucose <=> Diglucosyldiacylglycerol + UDP (R04377, EC 2.4.1.315). Catalysed by processive 1,2-diacylglycerol beta-glycosyltransferase: MPNA4830.
CDP-diacylglycerol <=> Phosphatidylglycerophosphate. CDP-diacylglycerol + sn-Glycerol 3-phosphate <=> CMP + Phosphatidylglycerophosphate (R01801, EC 2.7.8.5). Catalysed by CDP-diacylglycerol---glycerol-3-phosphate 3-phosphatidyltransferase: pgsA (MPNA2530).
D-Glucose 6-phosphate <=> D-Fructose 6-phosphate (R00771, EC 5.3.1.9). Catalysed by glucose-6-phosphate isomerase: pgi.
Cys-Gly <=> Glycine + L-Cysteine. Cys-Gly + H2O <=> L-Cysteine + Glycine (R00899, EC 3.4.11.1). Catalysed by leucyl aminopeptidase: pepA (MPNA5720).
R-S-Cysteinylglycine <=> S-Substituted L-cysteine. R-S-Cysteinylglycine + H2O <=> S-Substituted L-cysteine + Glycine (R04951, EC 3.4.11.1). Catalysed by leucyl aminopeptidase: pepA.
Peptide <=> L-Proline. Peptide + H2O <=> L-Proline + Peptide (R00135, EC 3.4.11.5). Catalysed by proline iminopeptidase: pip (MPNA0220).
D-Mannitol 1-phosphate <=> D-Fructose 6-phosphate. D-Mannitol 1-phosphate + NAD+ <=> D-Fructose 6-phosphate + NADH + H+ (R00758, EC 1.1.1.17). Catalysed by mannitol-1-phosphate 5-dehydrogenase: mtlD (MPNA6520).
Nicotinamide-beta-riboside <=> Nicotinamide. Nicotinamide-beta-riboside + Orthophosphate <=> Nicotinamide + alpha-D-Ribose 1-phosphate (R02294, EC 2.4.2.1). Catalysed by purine-nucleoside phosphorylase: deoD.
Nicotinamide D-ribonucleotide <=> NAD+. ATP + Nicotinamide D-ribonucleotide <=> Diphosphate + NAD+ (R00137, EC 2.7.7.18). Catalysed by nicotinate-nucleotide adenylyltransferase: nadD.
Nicotinamide D-ribonucleotide <=> Nicotinamide. Nicotinamide D-ribonucleotide + Diphosphate <=> Nicotinamide + 5-Phospho-alpha-D-ribose 1-diphosphate (R01271, EC 2.4.2.12). Catalysed by nicotinamide phosphoribosyltransferase: MPNA0470.
Nicotinamide D-ribonucleotide <=> Nicotinate D-ribonucleotide. Nicotinamide D-ribonucleotide + H2O <=> Nicotinate D-ribonucleotide + Ammonia (R02322, EC 3.5.1.42). Catalysed by nicotinamide-nucleotide amidase: MPNA2540.
Deoxycytidine <=> Deoxyuridine. Deoxycytidine + H2O <=> Deoxyuridine + Ammonia (R02485, EC 3.5.4.5). Catalysed by cytidine deaminase: cdd.
Deoxyuridine <=> dUMP. ATP + Deoxyuridine <=> ADP + dUMP (R02099, EC 2.7.1.21). Catalysed by thymidine kinase: tdk.
Deoxyuridine <=> Uracil. Deoxyuridine + Orthophosphate <=> Uracil + 2-Deoxy-D-ribose 1-phosphate (R02484, EC 2.4.2.4, 2.4.2.1). Catalysed by thymidine phosphorylase: deoA; purine-nucleoside phosphorylase: deoD.
Mannitol <=> D-Mannitol 1-phosphate. Protein N(pi)-phospho-L-histidine + Mannitol <=> Protein histidine + D-Mannitol 1-phosphate (R02704, EC 2.7.1.197). Catalysed by mannitol PTS system EIIA component: mtlF (MPNA6530); mannitol PTS system EIICBA or EIICB component: mtlA (MPNA6510).
beta-D-Fructose 6-phosphate <=> alpha-D-Glucose 6-phosphate. alpha-D-Glucose 6-phosphate <=> beta-D-Fructose 6-phosphate (R02740, EC 5.3.1.9). Catalysed by glucose-6-phosphate isomerase: pgi.
2-Deoxy-D-ribose 5-phosphate <=> D-Glyceraldehyde 3-phosphate. 2-Deoxy-D-ribose 5-phosphate <=> D-Glyceraldehyde 3-phosphate + Acetaldehyde (R01066, EC 4.1.2.4). Catalysed by deoxyribose-phosphate aldolase: deoC (MPNA0630).
3-Mercaptolactate <=> Mercaptopyruvate. 3-Mercaptolactate + NAD+ <=> Mercaptopyruvate + NADH + H+ (R03104, EC 1.1.1.27). Catalysed by L-lactate dehydrogenase: ldh.
2',3'-Cyclic AMP <=> 3'-AMP. 2',3'-Cyclic AMP + H2O <=> 3'-AMP (R03537, EC 3.1.4.16). Catalysed by 2',3'-cyclic-nucleotide 2'-phosphodiesterase: MPNA3490.
2',3'-Cyclic UMP <=> 3'-UMP. 2',3'-Cyclic UMP + H2O <=> 3'-UMP (R03538, EC 3.1.4.16). Catalysed by 2',3'-cyclic-nucleotide 2'-phosphodiesterase: MPNA3490.
Carbamate <=> Carbamoyl phosphate. ATP + Carbamate <=> ADP + Carbamoyl phosphate (R01395, EC 2.7.2.2). Catalysed by carbamate kinase: arcC.
D-Allose 6-phosphate <=> D-Allulose 6-phosphate (R09030, EC 5.3.1.6). Catalysed by ribose 5-phosphate isomerase B: rpiB.
L-Selenocysteine <=> L-Alanine + Hydrogen selenide. L-Selenocysteine + Reduced acceptor <=> Hydrogen selenide + L-Alanine + Acceptor (R03599, EC 4.4.1.16). Catalysed by cysteine desulfurase / selenocysteine lyase: MPNA4870.
Glutaminyl-tRNA <=> L-Glutamyl-tRNA(Gln). Glutaminyl-tRNA + L-Glutamate + Orthophosphate + ADP <=> L-Glutamyl-tRNA(Gln) + L-Glutamine + ATP + H2O (R03905, EC 6.3.5.7). Catalysed by aspartyl-tRNA(Asn)/glutamyl-tRNA(Gln) amidotransferase subunit A: gatA (MPNA2370); aspartyl-tRNA(Asn)/glutamyl-tRNA(Gln) amidotransferase subunit B: gatB (MPNA2380).
L-Glutamyl-tRNA(Gln) <=> L-Glutamate. ATP + L-Glutamate + tRNA(Gln) <=> AMP + Diphosphate + L-Glutamyl-tRNA(Gln) (R03651, EC 6.1.1.24). Catalysed by nondiscriminating glutamyl-tRNA synthetase: gltX.
2',3'-Cyclic CMP <=> 3'-CMP. 2',3'-Cyclic CMP + H2O <=> 3'-CMP (R03929, EC 3.1.4.16). Catalysed by 2',3'-cyclic-nucleotide 2'-phosphodiesterase: MPNA3490.
L-Selenomethionine <=> Selenomethionyl-tRNA(Met). ATP + L-Selenomethionine + tRNA(Met) <=> AMP + Diphosphate + Selenomethionyl-tRNA(Met) (R04773, EC 6.1.1.10). Catalysed by methionyl-tRNA synthetase: metS (MPNA0230).
2',3'-Cyclic GMP <=> Guanosine 3'-phosphate. 2',3'-Cyclic GMP + H2O <=> Guanosine 3'-phosphate (R05135, EC 3.1.4.16). Catalysed by 2',3'-cyclic-nucleotide 2'-phosphodiesterase: MPNA3490.
(R)-Lipoate <=> Lipoyl-AMP. ATP + (R)-Lipoate <=> Diphosphate + Lipoyl-AMP (R07770, EC 6.3.1.20). Catalysed by lipoate---protein ligase: lplA.
Propan-2-ol <=> Acetone. Acetone + NADPH + H+ <=> Propan-2-ol + NADP+ (R01550, EC 1.1.1.80). Catalysed by isopropanol dehydrogenase (NADP+): MPNA5640, MPNA5641.
(R)-Lipoate <=> Enzyme N6-(lipoyl)lysine. ATP + (R)-Lipoate + [Lipoyl-carrier protein]-L-lysine <=> Protein N6-(lipoyl)lysine + AMP + Diphosphate (R11143, EC 6.3.1.20). Catalysed by lipoate---protein ligase: lplA.
Acyl-[acyl-carrier protein] <=> Acyl phosphate. Acyl-[acyl-carrier protein] + Orthophosphate <=> Acyl phosphate + Acyl-carrier protein (R12240, EC 2.3.1.274). Catalysed by phosphate acyltransferase: plsX (MPNA5460).
(R)-Lipoate <=> Lipoylprotein. ATP + (R)-Lipoate + Glycine cleavage system H <=> Lipoylprotein + AMP + Diphosphate (R12433, EC 6.3.1.20). Catalysed by lipoate---protein ligase: lplA.
Dihydrolipoate <=> Dihydrolipoyl-AMP. ATP + Dihydrolipoate <=> Dihydrolipoyl-AMP + Diphosphate (R12434). Catalysed by lipoate---protein ligase: lplA.

Other genes on the map:
atpB (MPNA6040): F0F1 ATP synthase, A subunit [K02108]
atpF (MPNA6020): F0F1 ATP synthase, B subunit [K02109]
atpE (MPNA6030): F0F1 ATP synthase, C subunit [K02110]
atpA (MPNA6000): F0F1 ATP synthase, alpha subunit [K02111; EC 7.1.2.2, 7.2.2.1]
atpD (MPNA5980): F0F1 ATP synthase, beta subunit [K02112; EC 7.1.2.2, 7.2.2.1]
atpH (MPNA6010): F0F1 ATP synthase, delta subunit [K02113]
atpC (MPNA5970): F0F1 ATP synthase, epsilon subunit [K02114]
atpG (MPNA5990): F0F1 ATP synthase, gamma subunit [K02115]

Modules complete in this genome:
Glycolysis, core module involving three-carbon compounds (M00002)
PRPP biosynthesis, ribose-5P => PRPP (M00005)
F-type ATPase, prokaryotes and chloroplasts (M00157)
Phosphate acetyltransferase-acetate kinase pathway, acetyl-CoA => acetate (M00579)
Pyruvate oxidation, pyruvate => acetyl-CoA (M00307)
UDP-Galf biosynthesis, UDP-Glc => UDP-Galf (M01004)
